One subsystem of AGORA2 Klebsiella pneumoniae subsp pneumoniae ST258 K26BO, a genome-scale metabolic model of Klebsiella pneumoniae subsp pneumoniae ST258 K26BO, version 2.01: 35 reactions and 79 genes.
Reactions are grouped by the subsystem they have in other AGORA2 strains.

1. aldehyde dehydrogenase (aminoacetaldehyde, nad[c]), EC 1.2.1.3
   Aminoacetaldehyde + H2O + NAD+ <=> Glycine + 2 H+ + NADH  (cytoplasm)
   Genes: WP_002901243.1 or BN426_RS04750 or BN426_RS05110 or WP_004225064.1 or WP_002915818.1 or BN426_RS10410 or WP_004151035.1 or WP_004228159.1 or WP_004151779.1

2. acetoin dehydrogenase, EC 1.1.1.5
   (R)-Acetoin + NAD+ => Diacetyl + H+ + NADH  (cytoplasm)
   Genes: BN426_RS10050

3. (R)-Acetoin racemase
   (R)-Acetoin <=> (S)-Acetoin  (cytoplasm)
   Genes: BN426_RS19010 or BN426_RS08325 or BN426_RS02010 or WP_002920259.1

4. 2-Oxogluterate synthase, EC 1.2.4.2, 1.8.1.4, 2.3.1.61
   CO2 + NADH + Succinyl-CoA => 2-Oxoglutarate + CoA + NAD+  (cytoplasm)
   Genes: BN426_RS03595 or BN426_RS03590

5. alcohol dehydrogenase (glycerol), EC 1.1.1.1
   D-Glyceraldehyde + H+ + NADH <=> Glycerol + NAD+  (cytoplasm)
   Genes: BN426_RS27100 or BN426_RS17780 or WP_002904422.1 or WP_032458500.1 or BN426_RS23660 or BN426_RS07760 or BN426_RS15995 or WP_002901258.1 or BN426_RS15735 or WP_002886990.1 or WP_002901714.1

6. alcohol dehydrogenase Propanal
   H+ + NADH + Propanal <=> NAD+ + 1-Propanol  (cytoplasm)
   Genes: WP_004150927.1 or BN426_RS12635

7. Dihydroxyacetone phosphotransferase, EC 2.7.1.121
   glycerone + Phosphoenolpyruvate => Dihydroxyacetone phosphate + Pyruvate  (cytoplasm)
   Genes: BN426_RS12595 or BN426_RS12595 or BN426_RS12595 or BN426_RS12600 or BN426_RS12595 or BN426_RS12605

8. Methylglyoxal Synthase, EC 4.2.3.3
   Dihydroxyacetone phosphate => methylglyoxal + phosphate  (cytoplasm)
   Genes: BN426_RS20700 or WP_002898432.1

9. Lactoylglutathione Lyase, EC 4.4.1.5
   Reduced glutathione + methylglyoxal => (R)-S-lactoylglutathionate(1-)  (cytoplasm)
   Genes: BN426_RS11750 or WP_002907764.1

10. Hydroxyacylglutathione Hydrolase, EC 3.1.2.6
   H2O + (R)-S-lactoylglutathionate(1-) => Reduced glutathione + H+ + D-lactate  (cytoplasm)
   Genes: BN426_RS19420 or WP_004152035.1

11. D-Lactate dehydrogenase irreversible, EC 1.1.2.4, 1.1.2.5
   2 Ferricytochrome c + D-lactate => 2 Ferrocytochrome C + 2 H+ + Pyruvate  (cytoplasm)
   Genes: BN426_RS02670 or BN426_RS10115 or WP_002912827.1

12. 2-aceto-2-hydroxybutanoate synthase, EC 2.2.1.6
   2-Oxobutanoate + H+ + Pyruvate => (S)-2-Aceto-2-hydroxybutanoate + CO2  (cytoplasm)
   Genes: WP_004151180.1 or WP_002915043.1

13. acetylenedicarboxylate carboxy-lyase (pyruvate-forming)
   Acetylenedicarboxylate + H2O + H+ <=> CO2 + Pyruvate  (cytoplasm)
   Genes: WP_002915869.1

14. 4-hydroxy-2-oxohexanoate pyruvate-lyase (propanal-forming)
   Propanal + Pyruvate <=> 4-Hydroxy-2-oxohexanoate  (cytoplasm)
   Genes: BN426_RS05010 or WP_004151836.1

15. D-Lactate Dehydrogenase, EC 1.1.1.28
   D-lactate + NAD+ <=> H+ + NADH + Pyruvate  (cytoplasm)
   Genes: BN426_RS02670 or BN426_RS10115 or WP_002912827.1 or WP_002912827.1 or BN426_RS02670 or BN426_RS10115

16. pyruvate formate lyase, EC 2.3.1.54
   CoA + Pyruvate => Acetyl-CoA + Formate  (cytoplasm)
   Genes: BN426_RS19470 or BN426_RS20970 or BN426_RS10650 or BN426_RS20975 or BN426_RS19465

17. acetaldehyde dehydrogenase (acetylating), EC 1.2.1.10
   Acetaldehyde + CoA + NAD+ <=> Acetyl-CoA + H+ + NADH  (cytoplasm)
   Genes: BN426_RS23660 or WP_002908597.1 or BN426_RS11195

18. Acetyl-CoA:carbon-dioxide ligase (ADP-forming), EC 6.4.1.2
   Acetyl-CoA + Carboxybiotin-carboxyl-carrier protein => Holocarboxylase (biotin covalent bound to Lys residue of apoC) + Malonyl-CoA  (cytoplasm)
   Genes: BN426_RS00985 and BN426_RS18440

19. phosphotransacetylase, EC 2.3.1.8
   Acetyl-CoA + phosphate <=> Acetyl phosphate + CoA  (cytoplasm)
   Genes: WP_002913196.1 or BN426_RS18540 or WP_004228005.1

20. acetate kinase, EC 2.7.2.1
   Acetate + ATP <=> Acetyl phosphate + ADP  (cytoplasm)
   Genes: BN426_RS18545 or BN426_RS24215 or WP_002913195.1 or WP_002915859.1 or BN426_RS24215

21. acylphosphatase (2), EC 3.6.1.7
   Acetyl phosphate + H2O => Acetate + H+ + phosphate  (cytoplasm)
   Genes: BN426_RS20670

22. Formate-hydrogen lyase, EC 1.2.1.2, 1.12.1.2
   Formate + H+ => CO2 + Hydrogen  (cytoplasm)

23. pyruvate oxidase, EC 1.2.2.2
   H2O + Pyruvate + Ubiquinone-8 => Acetate + CO2 + Ubiquinol-8  (cytoplasm)
   Genes: BN426_RS19855

24. pyruvate decarboxylase, EC 4.1.1.1
   H+ + Pyruvate => Acetaldehyde + CO2  (cytoplasm)
   Genes: BN426_RS18275 or BN426_RS18275

25. pyruvate oxidase, EC 1.2.3.3
   H+ + O2 + phosphate + Pyruvate => Acetyl phosphate + CO2 + Hydrogen peroxide  (cytoplasm)
   Genes: WP_002896406.1

26. D-lactate dehydrogenase, EC 1.1.2.4
   D-lactate + Ubiquinone-8 => Pyruvate + Ubiquinol-8  (cytoplasm)
   Genes: WP_002912827.1 or BN426_RS02670 or BN426_RS10115

27. 2-Hydroxyethylenedicarboxylate hydro-lyase
   enol-Oxaloacetate <=> Acetylenedicarboxylate + H2O  (cytoplasm)
   Genes: WP_002915869.1

28. Lactaldehyde Dehydrogenase, EC 1.2.1.22
   H2O + (S)-lactaldehyde + NAD+ => 2 H+ + L-lactate + NADH  (cytoplasm)
   Genes: BN426_RS06295 or BN426_RS25375

29. S lactate acetaldehyde lyase formate forming
   L-lactate => Acetaldehyde + Formate  (cytoplasm)
   Genes: BN426_RS13560 or BN426_RS02000

30. L-Lactate dehydrogenase, irreversible
   2 Ferricytochrome c + L-lactate => 2 Ferrocytochrome C + 2 H+ + Pyruvate  (cytoplasm)
   Genes: BN426_RS23935 or WP_002904491.1 or BN426_RS15715

31. L-Lactate dehydrogenase (ubiquinone), EC 1.1.2.3
   L-lactate + Ubiquinone-8 => Pyruvate + Ubiquinol-8  (cytoplasm)
   Genes: BN426_RS23935 or WP_002904491.1 or BN426_RS15715

32. L-Lactate dehydrogenase (menaquinone), EC 1.1.2.3
   L-lactate + Menaquinone 8 => Menaquinol 8 + Pyruvate  (cytoplasm)
   Genes: BN426_RS23935 or BN426_RS15715 or WP_002904491.1

33. Lactaldehyde reductase (glycolaldehyde)
   glycolaldehyde + H+ + NADH <=> 1,2-Ethanediol + NAD+  (cytoplasm)
   Genes: BN426_RS17315 or WP_004226875.1 or WP_002882871.1

34. Malic Enzyme (NADP), EC 1.1.1.40
   L-malate + NADP+ => CO2 + NADPH + Pyruvate  (cytoplasm)
   Genes: BN426_RS11155

35. phosphoenolpyruvate carboxylase, EC 4.1.1.31
   CO2 + H2O + Phosphoenolpyruvate => H+ + Oxaloacetate + phosphate  (cytoplasm)
   Genes: BN426_RS12510 or WP_004151857.1

Subsystem: Pyruvate metabolism